# Protein export - Tropheryma whipplei TW08/27
KEGG pathway tws03060
Organism: Tropheryma whipplei TW08/27 (Prokaryotes > Bacteria > Actinomycetota > Tropheryma)
Derived from the reference map by orthology, which does not show that the pathway is active here.
Class: Genetic Information Processing > Folding, sorting and degradation

Genes:
  secY (TW225): preprotein translocase SecY subunit [K03076]
  secG (TW469): protein-export membrane protein SecG [K03075]
  secD (TW499): protein-export membrane protein SecD [K03072]
  secF (TW498): protein-export membrane protein SecF [K03074]
  TW500: putative secreted protein [K03210]
  TW815: conserved integral membrane protein [K03217]
  secA (TW139): preprotein translocase SecA subunit [K03070; EC 7.4.2.8]
  ffh (TW303): signal recognition particle protein [K03106; EC 3.6.5.4]
  ftsY (TW205): putative SRP54-type protein [K03110]
  tatA (TW452): sec-independent protein translocase protein TatA [K03116]
  tatC (TW451): sec-independent protein translocase protein TatC [K03118]
  sipS (TW309): signal peptidase I [K03100; EC 3.4.21.89]
  lspA (TW250): lipoprotein signal peptidase [K03101; EC 3.4.23.36]
